Aminosugar metabolism in Erysipelotrichaceae nov ERR1022333
Subsystem of AGORA2 Erysipelotrichaceae nov ERR1022333, a genome-scale metabolic model of Erysipelotrichaceae nov ERR1022333, version 2.01. It holds 11 reactions and 17 genes.

1. N-Acetylglucosamine-6-Phosphate Deacetylase (AGDC), EC 3.5.1.25
   N-acetyl-D-glucosamine 6-phosphate(2-) + Water => Acetate + D-Glucosamine 6-phosphate  (cytosol)
   Genes: ERR1022333.contigs.RAST.CDS.810

2. Glucosamine-6-Phosphate Deaminase (G6PDA), EC 3.5.99.6
   D-Glucosamine 6-phosphate + Water => D-Fructose 6-phosphate + Ammonium  (cytosol)
   Genes: ERR1022333.contigs.RAST.CDS.512 or ERR1022333.contigs.RAST.CDS.2553

3. Glutamine-Fructose-6-Phosphate Transaminase (GF6PTA), EC 2.6.1.16
   D-Fructose 6-phosphate + L-glutamine => D-Glucosamine 6-phosphate + L-glutamate  (cytosol)
   Genes: ERR1022333.contigs.RAST.CDS.1225 or ERR1022333.contigs.RAST.CDS.496

4. Hexosaminidase (AHEXASE3), EC 3.2.1.52
   N,N-diacetylchitobiose + Water <=> 2 N-acetyl-D-glucosamine  (cytosol)
   Genes: ERR1022333.contigs.RAST.CDS.2513 or ERR1022333.contigs.RAST.CDS.1154 or ERR1022333.contigs.RAST.CDS.131 or ERR1022333.contigs.RAST.CDS.1992 or ERR1022333.contigs.RAST.CDS.1286

5. UDP-N-Acetylglucosamine Diphosphorylase (UAGDP), EC 2.7.7.23
   N-Acetyl-D-glucosamine 1-phosphate + proton + UTP => Diphosphate + UDP-N-acetyl-alpha-D-glucosamine(2-)  (cytosol)
   Genes: (ERR1022333.contigs.RAST.CDS.357 or ERR1022333.contigs.RAST.CDS.1585) and ERR1022333.contigs.RAST.CDS.1585

6. UDP-N-acetylglucosamine 2-epimerase (UAG2E), EC 5.1.3.14
   UDP-N-acetyl-alpha-D-glucosamine(2-) <=> UDP-N-acetyl-D-mannosamine  (cytosol)
   Genes: ERR1022333.contigs.RAST.CDS.755

7. beta-1,4-N-acetylmannosaminyltransferase (UACMAMAT), EC 2.4.1.187
   UDP-N-acetyl-D-mannosamine + Undecaprenyl diphospho N-acetyl-glucosamine <=> N-Acetyl-beta-D-mannosaminyl-1,4-N-acetyl-D- glucosaminyldiphosphoundecaprenol + proton + UDP  (cytosol)

8. UDP-N-acetyl-D-glucosamine 2-epimerase (Hydrolysis) (UAG2EMA), EC 3.2.1.183, 5.1.3.14, 5.1.3.7
   Water + UDP-N-acetyl-alpha-D-glucosamine(2-) <=> N-acetyl-D-mannosamine + proton + UDP  (cytosol)
   Genes: ERR1022333.contigs.RAST.CDS.755

9. N-Acetyl-D-Mannosamine Kinase (AMANK), EC 2.7.1.60
   N-acetyl-D-mannosamine + ATP => N-acetyl-D-mannosamine 6-phosphate(2-) + ADP + proton  (cytosol)
   Genes: ERR1022333.contigs.RAST.CDS.684

10. UDP-N-Acetylglucosamine 4-Epimerase (UAG4E), EC 5.1.3.7
   UDP-N-acetyl-alpha-D-glucosamine(2-) <=> UDP-N-acetyl-D-galactosamine(2-)  (cytosol)
   Genes: ERR1022333.contigs.RAST.CDS.260 or ERR1022333.contigs.RAST.CDS.273

11. UDP-N-acetylglucosamine 1-carboxyvinyltransferase (EC 2.5.1.7) (UAGCVT_r)
   Phosphoenolpyruvate + UDP-N-acetyl-alpha-D-glucosamine(2-) <=> hydrogenphosphate + UDP-N-acetyl-3-O-(1-carboxyvinyl)-D-glucosamine  (cytosol)
   Genes: ERR1022333.contigs.RAST.CDS.1836